One subsystem of EMBL GEMs Corynebacterium aurimucosum ATCC 700975, a genome-scale metabolic model of Corynebacterium aurimucosum ATCC 700975: 20 reactions and 17 genes.
The model file names no subsystems; reactions are grouped by the subsystem or pathway that their identifiers have in BiGG, VMH, KEGG or MetaCyc, so a group may be only a fragment of its pathway.

reaction | equation | compartment | EC | gene rule | PMID
3-deoxy-D-arabino-heptulosonate 7-phosphate synthetase | D-Erythrose 4-phosphate + H2O + Phosphoenolpyruvate → 2-Dehydro-3-deoxy-D-arabino-heptonate 7-phosphate + Phosphate | cytosol | 2.5.1.54 | CAURI_RS08790 | -
3-dehydroquinate synthase | 2-Dehydro-3-deoxy-D-arabino-heptonate 7-phosphate → 3-Dehydroquinate + Phosphate | cytosol | 4.2.3.4 | - | -
Quinate dehydrogenase | NAD+ + Quinate ⇌ 3-Dehydroquinate + 2 H+ + NADH | cytosol | 1.1.1.282 | - | -
Indole 3 pyruvate decarboxylase | H+ + Indolepyruvate ⇌ CO2 + Indole 3 acetaldehyde | cytosol | 4.1.1.74 | CAURI_RS00805 | -
Phenylalanine transaminase | 2-Oxoglutarate + L-Phenylalanine ⇌ L-Glutamate + Phenylpyruvate | cytosol | 2.6.1.9 | dapC | -
Tyrosine transaminase | 2-Oxoglutarate + L-Tyrosine ⇌ 3-(4-Hydroxyphenyl)pyruvate + L-Glutamate | cytosol | 2.6.1.1, 2.6.1.5, 2.6.1.57 | dapC | -
Shikimate dehydrogenase | 3-Dehydroshikimate + H+ + NADPH ⇌ NADP+ + Shikimate | cytosol | 1.1.1.282 | CAURI_RS07270 | -
Shikimate kinase | ATP + Shikimate → ADP + H+ + Shikimate 5-phosphate | cytosol | 2.7.1.71 | CAURI_RS07255 | -
3-phosphoshikimate 1-carboxyvinyltransferase | Phosphoenolpyruvate + Shikimate 5-phosphate ⇌ 5-O-(1-Carboxyvinyl)-3-phosphoshikimate + Phosphate | cytosol | 2.5.1.19 | aroA | -
Chorismate synthase | 5-O-(1-Carboxyvinyl)-3-phosphoshikimate → Chorismate + Phosphate | cytosol | 4.2.3.5 | aroC | -
Anthranilate synthase | Chorismate + L-Glutamine → Anthranilate + L-Glutamate + H+ + Pyruvate | cytosol | 4.1.3.27 | CAURI_RS13080 and trpD | -
Anthranilate phosphoribosyltransferase | Anthranilate + 5-Phospho-alpha-D-ribose 1-diphosphate → Diphosphate + N-(5-Phospho-D-ribosyl)anthranilate | cytosol | 2.4.2.18 | trpD | -
Phosphoribosylanthranilate isomerase (irreversible) | N-(5-Phospho-D-ribosyl)anthranilate → 1-(2-Carboxyphenylamino)-1-deoxy-D-ribulose 5-phosphate | cytosol | 5.3.1.24 | CAURI_RS00095 or trpCF or priA | -
Indole-3-glycerol-phosphate synthase | 1-(2-Carboxyphenylamino)-1-deoxy-D-ribulose 5-phosphate + H+ → C'-(3-Indolyl)-glycerol 3-phosphate + CO2 + H2O | cytosol | 4.1.1.48 | trpCF or CAURI_RS08430 | -
Tryptophan synthase (indoleglycerol phosphate) | C'-(3-Indolyl)-glycerol 3-phosphate + L-Serine → Glyceraldehyde 3-phosphate + H2O + L-Tryptophan | cytosol | 4.2.1.20 | trpB and trpA | -
Tryptophan synthase (indoleglycerol phosphate) | C'-(3-Indolyl)-glycerol 3-phosphate → Glyceraldehyde 3-phosphate + Indole | cytosol | 4.2.1.20 | trpB and trpA | -
Tryptophan synthase (indole) | Indole + L-Serine → H2O + L-Tryptophan | cytosol | 4.2.1.20 | trpB and trpA | -
Chorismate mutase | Chorismate → Prephenate | cytosol | 5.4.99.5 | - | -
Prephenate dehydrogenase | NAD+ + Prephenate → 3-(4-Hydroxyphenyl)pyruvate + CO2 + NADH | cytosol | 1.3.1.12 | CAURI_RS00920 | -
Prephenate dehydratase | H+ + Prephenate → CO2 + H2O + Phenylpyruvate | cytosol | 4.2.1.91 | pheA | -

Subsystem: Tyrosine, Tryptophan, and Phenylalanine Metabolism